Isoquinoline alkaloid biosynthesis in Yersinia pestis (strain D182038)
Subsystem of Path2Models BMID000000141263, a genome-scale metabolic model of Yersinia pestis (strain D182038). It holds 4 reactions and 3 genes.
The model assigns no subsystems; reactions are grouped by the KEGG pathway of their KEGG reaction, so a group may be only a fragment of its pathway. Arrows are two-way because the pipeline did not curate directions.

reaction | equation | compartment | EC | gene rule | PMID
3,4-Dihydroxy-L-phenylalanine carboxy-lyase | H(+) + L-dopa zwitterion <-> CO(2) + dopamine | intracellular | 4.1.1.25, 4.1.1.28 | YPD8_1086 | -
L-tyrosine carboxy-lyase (tyramine-forming) | H(+) + L-tyrosine zwitterion <-> CO(2) + tyramine | intracellular | 4.1.1.25, 4.1.1.28 | YPD8_1086 | -
L-tyrosine:2-oxoglutarate aminotransferase | 2-oxoglutarate + L-tyrosine zwitterion <-> 3-(4-hydroxyphenyl)pyruvate + L-glutamate | intracellular | 2.6.1.1, 2.6.1.5, 2.6.1.57, 2.6.1.9 | YPD8_1569 or YPD8_0283 | -
L-Tyrosine:oxygen oxidoreductase (deaminating) | H(+) + H2O + dioxygen + L-tyrosine zwitterion <-> H(+) + NH4(+) + 3-(4-hydroxyphenyl)pyruvate + hydrogen peroxide | intracellular | 1.4.3.2 | YPD8_0283 or YPD8_1569 | -

Genes: YPD8_1086, YPD8_1569, YPD8_0283